One subsystem of Path2Models BMID000000142706, a genome-scale metabolic model of Lactococcus lactis subsp. lactis (strain CV56): 13 reactions and 11 genes.
The model assigns no subsystems; reactions are grouped by the KEGG pathway of their KEGG reaction, so a group may be only a fragment of its pathway. Arrows are two-way because the pipeline did not curate directions.

1. sn-Glycero-3-phosphoethanolamine glycerophosphohydrolase, EC 3.1.4.2, 3.1.4.46
   H2O + sn-glycero-3-phosphoethanolamine zwitterion <=> H(+) + ethanolamine + sn-glycerol 3-phosphate(2-)  (intracellular)
   Genes: CVCAS_0061 or CVCAS_1984

2. acyl-CoA:sn-glycerol-3-phosphate 1-O-acyltransferase, EC 2.3.1.15
   CoA + 1-acyl-sn-glycerol 3-phosphate <=> acyl-CoA + sn-glycerol 3-phosphate(2-)  (intracellular)
   Genes: CVCAS_0066 or CVCAS_0944

3. acyl-CoA:1-acyl-sn-glycerol-3-phosphate 2-O-acyltransferase, EC 2.3.1.51
   a 1,2-diacylglycerol-3-phosphate + CoA <=> 1-acyl-sn-glycerol 3-phosphate + acyl-CoA  (intracellular)
   Genes: CVCAS_0098

4. sn-Glycerol-3-phosphate:NAD+ 2-oxidoreductase, EC 1.1.1.261, 1.1.1.8, 1.1.1.94
   H(+) + NADH(2-) + glycerone phosphate <=> sn-glycerol 3-phosphate(2-) + NAD(+)  (intracellular)
   Genes: CVCAS_1305

5. sn-Glycerol-3-phosphate:NADP+ 2-oxidoreductase, EC 1.1.1.261, 1.1.1.94
   H(+) + NADPH + glycerone phosphate <=> NADP(+) + sn-glycerol 3-phosphate(2-)  (intracellular)
   Genes: CVCAS_1305

6. sn-Glycero-3-phosphocholine glycerophosphohydrolase, EC 3.1.4.2, 3.1.4.46
   H2O + L-alpha-glycerophosphocholine <=> H(+) + sn-glycerol 3-phosphate(2-) + choline  (intracellular)
   Genes: CVCAS_0061 or CVCAS_1984

7. CDP-diacylglycerol:sn-glycerol-3-phosphate 3-phosphatidyltransferase, EC 2.7.8.5
   H(+) + CMP + 3-(3-sn-phosphatidyl)-sn-glycerol 1-phosphate <=> a CDP-diacylglycerol + sn-glycerol 3-phosphate(2-)  (intracellular)
   Genes: CVCAS_1956

8. CTP:phosphatidate cytidyltransferase, EC 2.7.7.41
   H(+) + diphosphate(3-) + a CDP-diacylglycerol <=> H(+) + a 1,2-diacylglycerol-3-phosphate + CTP(3-)  (intracellular)
   Genes: CVCAS_2165

9. ATP:1,2-diacylglycerol 3-phosphotransferase, EC 2.7.1.107
   H(+) + a 1,2-diacylglycerol-3-phosphate + ADP <=> ATP + 1,2-diacyl-sn-glycerol  (intracellular)
   Genes: CVCAS_1060

10. 1,2-diacyl-sn-glycerol 3-phosphate phosphohydrolase, EC 3.1.3.4, 3.1.3.81
   1,2-diacyl-sn-glycerol + phosphate <=> a 1,2-diacylglycerol-3-phosphate + H2O  (intracellular)
   Genes: CVCAS_1060

11. CTP:1,2-diacyl-sn-glycerol 3-phosphotransferase, EC 2.7.1.174
   H(+) + a 1,2-diacylglycerol-3-phosphate + CDP <=> 1,2-diacyl-sn-glycerol + CTP(3-)  (intracellular)
   Genes: CVCAS_1060

12. CDP-diacylglycerol:phosphatidylglycerol 3-phosphatidyltransferase, EC 2.7.8.-, 2.7.8.5
   H(+) + CMP + a cardiolipin <=> a CDP-diacylglycerol + sn-glycerol 3-phosphate(2-)  (intracellular)
   Genes: CVCAS_0926 or CVCAS_1149

13. R07390, EC 2.7.8.-
   alditol + a cardiolipin <=> 2 sn-glycerol 3-phosphate(2-)  (intracellular)
   Genes: CVCAS_0926 or CVCAS_1149

Genes: CVCAS_0098, CVCAS_0066, CVCAS_0944, CVCAS_1060, CVCAS_0061, CVCAS_1984, CVCAS_1305, CVCAS_2165, CVCAS_1956, CVCAS_0926, CVCAS_1149

Subsystem: Glycerophospholipid metabolism